Pathway: Carbon fixation in photosynthetic organisms - Enterobacter sp. R4-368
KEGG pathway enr00710
Organism: Enterobacter sp. R4-368 (Prokaryotes > Bacteria > Enterobacteria > Enterobacter)
The steps and any description are KEGG's general ones. This genome's genes are matched to them by orthology.
Class: Metabolism > Energy metabolism

[CAM (Crassulacean acid metabolism), dark (module M00168, complete in this genome)]
(1) Phosphoenolpyruvate + CO2 => Oxaloacetate. Orthophosphate + Oxaloacetate <=> H2O + Phosphoenolpyruvate + CO2 (R00345, EC 4.1.1.31). Catalysed by phosphoenolpyruvate carboxylase: H650_15845.
(2) Oxaloacetate => (S)-Malate. (S)-Malate + NAD+ <=> Oxaloacetate + NADH + H+ (R00342, EC 1.1.1.37). Catalysed by malate dehydrogenase: H650_12645.

[Reductive pentose phosphate cycle (Calvin cycle) (module M00165, partly present)]
(1) CO2 + D-Ribulose 1,5-bisphosphate => 3-Phospho-D-glycerate. Reaction R00024. No gene is listed for this step.
(2) 3-Phospho-D-glycerate => 3-Phospho-D-glyceroyl phosphate. ATP + 3-Phospho-D-glycerate <=> ADP + 3-Phospho-D-glyceroyl phosphate (R01512, EC 2.7.2.3). Catalysed by phosphoglycerate kinase: H650_10920.
(3) 3-Phospho-D-glyceroyl phosphate => D-Glyceraldehyde 3-phosphate. D-Glyceraldehyde 3-phosphate + Orthophosphate + NAD+ <=> 3-Phospho-D-glyceroyl phosphate + NADH + H+ (R01061, EC 1.2.1.12). Catalysed by glyceraldehyde 3-phosphate dehydrogenase (phosphorylating): H650_01060, H650_02255, H650_04505.
(4) D-Glyceraldehyde 3-phosphate <=> Glycerone phosphate (R01015, EC 5.3.1.1). Catalysed by triosephosphate isomerase (TIM): H650_15725.
(5) D-Glyceraldehyde 3-phosphate + Glycerone phosphate => D-Fructose 1,6-bisphosphate. D-Fructose 1,6-bisphosphate <=> Glycerone phosphate + D-Glyceraldehyde 3-phosphate (R01068, EC 4.1.2.13). Catalysed by fructose-bisphosphate aldolase, class II: H650_10915, H650_17195; fructose-bisphosphate aldolase, class I: H650_06255.
(6) D-Fructose 1,6-bisphosphate => D-Fructose 6-phosphate. D-Fructose 1,6-bisphosphate + H2O <=> D-Fructose 6-phosphate + Orthophosphate (R00762, EC 3.1.3.11). Catalysed by fructose-1,6-bisphosphatase II: H650_15745; fructose-1,6-bisphosphatase I: H650_17810.
(7) D-Fructose 6-phosphate + D-Glyceraldehyde 3-phosphate <=> D-Erythrose 4-phosphate + D-Xylulose 5-phosphate (R01067, EC 2.2.1.1). Catalysed by transketolase: H650_07365, H650_07370, H650_08085, H650_10935.
(8) D-Erythrose 4-phosphate + Glycerone phosphate => Sedoheptulose 1,7-bisphosphate. Sedoheptulose 1,7-bisphosphate <=> Glycerone phosphate + D-Erythrose 4-phosphate (R01829, EC 4.1.2.13). Catalysed by fructose-bisphosphate aldolase, class II: H650_10915, H650_17195; fructose-bisphosphate aldolase, class I: H650_06255.
(9) From the product of step 7: D-Erythrose 4-phosphate + D-Fructose 6-phosphate => Sedoheptulose 7-phosphate + D-Glyceraldehyde 3-phosphate. Sedoheptulose 7-phosphate + D-Glyceraldehyde 3-phosphate <=> D-Erythrose 4-phosphate + D-Fructose 6-phosphate (R08575, EC 2.2.1.2). Catalysed by transaldolase: H650_08080, H650_18970.
(10) From the product of step 8: Sedoheptulose 1,7-bisphosphate => Sedoheptulose 7-phosphate. Reaction R01845. No gene is listed for this step.
(11) Sedoheptulose 7-phosphate + D-Glyceraldehyde 3-phosphate <=> D-Ribose 5-phosphate + D-Xylulose 5-phosphate (R01641, EC 2.2.1.1). Catalysed by transketolase: H650_07365, H650_07370, H650_08085, H650_10935.
(12) D-Ribose 5-phosphate <=> D-Ribulose 5-phosphate (R01056, EC 5.3.1.6). Catalysed by ribose 5-phosphate isomerase A: H650_10890.
(13) From the product of step 11: D-Xylulose 5-phosphate => D-Ribulose 5-phosphate. D-Ribulose 5-phosphate <=> D-Xylulose 5-phosphate (R01529, EC 5.1.3.1). Catalysed by ribulose-phosphate 3-epimerase: H650_13330.
(14) D-Ribulose 5-phosphate => D-Ribulose 1,5-bisphosphate. ATP + D-Ribulose 5-phosphate <=> ADP + D-Ribulose 1,5-bisphosphate (R01523, EC 2.7.1.19). Catalysed by phosphoribulokinase: H650_13245.

[Further reactions]
  Oxaloacetate => Phosphoenolpyruvate. ATP + Oxaloacetate <=> ADP + Phosphoenolpyruvate + CO2 (R00341, EC 4.1.1.49). Catalysed by phosphoenolpyruvate carboxykinase (ATP): H650_13410.
  (S)-Malate <=> Pyruvate + CO2. (S)-Malate + NADP+ <=> Pyruvate + CO2 + NADPH + H+ (R00216, EC 1.1.1.40). Catalysed by malate dehydrogenase (oxaloacetate-decarboxylating)(NADP+): H650_08075.

[Modules complete in this genome]
  CAM (Crassulacean acid metabolism), dark (M00168)
